Nucleotide Salvage Pathway in Klebsiella pneumoniae strain iKP_SP1188
Subsystem of iYL1228 strain model iKP_SP1188, a genome-scale metabolic model of Klebsiella pneumoniae strain iKP_SP1188. It holds 121 reactions and 59 genes.

1. 2',3'-cyclic-nucleotide phosphodiesterase (UMP) (periplasm) (23PDE2pp), EC 3.1.4.16
   2',3'-Cyclic UMP + H2O -> 3 UMP C9H11N2O9P + H+  (periplasm)
   Genes: KPSP_02985

2. 3'-nucleotidase (UMP) (periplasm) (3NTD2pp), EC 3.1.3.6
   3 UMP C9H11N2O9P + H2O -> Phosphate + Uridine  (periplasm)
   Genes: KPSP_02985

3. 2',3'-cyclic-nucleotide phosphodiesterase (CMP) (periplasm) (23PDE4pp), EC 3.1.4.16
   2',3'-Cyclic CMP + H2O -> 3 CMP C9H12N3O8P + H+  (periplasm)
   Genes: KPSP_02985

4. 3'-nucleotidase (CMP) (periplasm) (3NTD4pp), EC 3.1.3.6
   3 CMP C9H12N3O8P + H2O -> Cytidine + Phosphate  (periplasm)
   Genes: KPSP_02985

5. 2',3'-cyclic-nucleotide phosphodiesterase (AMP) (periplasm) (23PDE7pp), EC 3.1.4.16
   2',3'-Cyclic AMP + H2O -> 3 AMP C10H12N5O7P + H+  (periplasm)
   Genes: KPSP_02985

6. 3'-nucleotidase (AMP) (periplasm) (3NTD7pp), EC 3.1.3.6
   3 AMP C10H12N5O7P + H2O -> Adenosine + Phosphate  (periplasm)
   Genes: KPSP_02985

7. 2',3'-cyclic-nucleotide phosphodiesterase (GMP) (periplasm) (23PDE9pp), EC 3.1.4.16
   2',3'-Cyclic GMP + H2O -> Guanosine 3 phosphate C10H12N5O8P + H+  (periplasm)
   Genes: KPSP_02985

8. 3'-nucleotidase (GMP) (periplasm) (3NTD9pp), EC 3.1.3.6
   Guanosine 3 phosphate C10H12N5O8P + H2O -> Guanosine + Phosphate  (periplasm)
   Genes: KPSP_02985

9. Adenylate kinase (ADK1), EC 2.7.4.3
   AMP C10H12N5O7P + ATP C10H12N5O13P3 <-> 2 ADP C10H12N5O10P2  (cytosol)
   Genes: KPSP_00172

10. Adentylate kinase (GTP) (ADK3), EC 2.7.4.10, 2.7.4.4
   AMP C10H12N5O7P + GTP C10H12N5O14P3 <-> ADP C10H12N5O10P2 + GDP C10H12N5O11P2  (cytosol)
   Genes: KPSP_00172

11. Adentylate kinase (ITP) (ADK4)
   AMP C10H12N5O7P + ITP C10H11N4O14P3 <-> ADP C10H12N5O10P2 + IDP C10H11N4O11P2  (cytosol)
   Genes: KPSP_00172

12. Adenylate cyclase (ADNCYC), EC 4.6.1.1
   ATP C10H12N5O13P3 -> CAMP C10H11N5O6P + Diphosphate  (cytosol)
   Genes: KPSP_03910

13. 3',5'-cyclic-nucleotide phosphodiesterase (PDE1), EC 3.1.4.17, 3.1.4.53
   CAMP C10H11N5O6P + H2O -> AMP C10H12N5O7P + H+  (cytosol)
   Genes: KPSP_02200

14. ADPribose diphosphatase (ADPRDP), EC 3.6.1.13
   ADPribose C15H21N5O14P2 + H2O -> AMP C10H12N5O7P + 2 H+ + Alpha-D-Ribose 5-phosphate  (cytosol)
   Genes: KPSP_04385

15. AMP nucleosidase (AMPN), EC 3.2.2.4
   AMP C10H12N5O7P + H2O -> Adenine + Alpha-D-Ribose 5-phosphate  (cytosol)
   Genes: KPSP_02189

16. Adenine phosphoribosyltransferase (ADPT), EC 2.4.2.7, 2.4.2.8
   Adenine + 5-Phospho-alpha-D-ribose 1-diphosphate -> AMP C10H12N5O7P + Diphosphate  (cytosol)
   Genes: KPSP_00167

17. Purine-nucleoside phosphorylase (Adenosine) (PUNP1), EC 2.4.2.1
   Adenosine + Phosphate <-> Adenine + Alpha-D-Ribose 1-phosphate  (cytosol)
   Genes: KPSP_03280

18. Purine-nucleoside phosphorylase (Deoxyadenosine) (PUNP2), EC 2.4.2.1
   Deoxyadenosine + Phosphate <-> 2-Deoxy-D-ribose 1-phosphate + Adenine  (cytosol)
   Genes: KPSP_03280

19. Deoxyuridine phosphorylase (DURIPP), EC 2.4.2.1, 2.4.2.2, 2.4.2.3
   Deoxyuridine + Phosphate <-> 2-Deoxy-D-ribose 1-phosphate + Uracil  (cytosol)
   Genes: KPSP_03280 or KPSP_03282

20. Purine-nucleoside phosphorylase (Deoxyguanosine) (PUNP4), EC 2.4.2.1, 2.4.2.4
   Deoxyguanosine + Phosphate <-> 2-Deoxy-D-ribose 1-phosphate + Guanine  (cytosol)
   Genes: KPSP_03280

21. Purine-nucleoside phosphorylase (Deoxyinosine) (PUNP6), EC 2.4.2.1, 2.4.2.4
   Deoxyinosine + Phosphate <-> 2-Deoxy-D-ribose 1-phosphate + Hypoxanthine  (cytosol)
   Genes: KPSP_03280

22. Thymidine phosphorylase (TMDPP), EC 2.4.2.2, 2.4.2.4
   Phosphate + Thymidine C10H14N2O5 <-> 2-Deoxy-D-ribose 1-phosphate + Thymine C5H6N2O2  (cytosol)
   Genes: KPSP_03282

23. Hypoxanthine phosphoribosyltransferase (Hypoxanthine) (HXPRT), EC 2.4.2.8
   Hypoxanthine + 5-Phospho-alpha-D-ribose 1-diphosphate -> IMP C10H11N4O8P + Diphosphate  (cytosol)
   Genes: KPSP_04434 or KPSP_02537

24. 5'-nucleotidase (IMP) (NTD11), EC 3.1.3.5, 3.1.3.99
   H2O + IMP C10H11N4O8P -> Inosine + Phosphate  (cytosol)
   Genes: KPSP_03169

25. Inosine hydrolase (INSH), EC 3.2.2.1, 3.2.2.2, 3.2.2.8
   H2O + Inosine -> Hypoxanthine + D-Ribose  (cytosol)
   Genes: KPSP_03240

26. Purine-nucleoside phosphorylase (Inosine) (PUNP5), EC 2.4.2.1, 2.4.2.15
   Inosine + Phosphate <-> Hypoxanthine + Alpha-D-Ribose 1-phosphate  (cytosol)
   Genes: KPSP_03280

27. Purine-nucleoside phosphorylase (Guanosine) (PUNP3), EC 2.4.2.1, 2.4.2.15
   Guanosine + Phosphate <-> Guanine + Alpha-D-Ribose 1-phosphate  (cytosol)
   Genes: KPSP_03280

28. Guanine deaminase (GUAD), EC 3.5.4.3
   Guanine + H2O + H+ -> Ammonium + Xanthine  (cytosol)
   Genes: KPSP_01204

29. Xanthine phosphoribosyltransferase (XPPT), EC 2.4.2.22, 2.4.2.8
   5-Phospho-alpha-D-ribose 1-diphosphate + Xanthine -> Diphosphate + Xanthosine 5'-phosphate  (cytosol)
   Genes: KPSP_04434

30. 5'-nucleotidase (XMP) (NTD10), EC 3.1.3.5
   H2O + Xanthosine 5'-phosphate -> Phosphate + Xanthosine  (cytosol)
   Genes: KPSP_03169

31. Xanthosine hydrolase (XTSNH), EC 3.2.2.1
   H2O + Xanthosine -> D-Ribose + Xanthine  (cytosol)
   Genes: KPSP_03240

32. Guanine phosphoribosyltransferase (GUAPRT), EC 2.4.2.22, 2.4.2.7, 2.4.2.8
   Guanine + 5-Phospho-alpha-D-ribose 1-diphosphate -> GMP C10H12N5O8P + Diphosphate  (cytosol)
   Genes: KPSP_02537 or KPSP_04434

33. Guanylate kinase (GMP:ATP) (GK1), EC 2.7.4.8
   ATP C10H12N5O13P3 + GMP C10H12N5O8P <-> ADP C10H12N5O10P2 + GDP C10H12N5O11P2  (cytosol)
   Genes: KPSP_01614

34. 5'-nucleotidase (GMP) (NTD9), EC 3.1.3.5
   GMP C10H12N5O8P + H2O -> Guanosine + Phosphate  (cytosol)
   Genes: KPSP_03169

35. Guanosine kinase (GSNK), EC 2.7.1.73
   ATP C10H12N5O13P3 + Guanosine -> ADP C10H12N5O10P2 + GMP C10H12N5O8P + H+  (cytosol)
   Genes: KPSP_00174

36. Pyrimidine-nucleoside phosphorylase (uracil) (PYNP2r), EC 2.4.2.2, 2.4.2.3
   Phosphate + Uridine <-> Alpha-D-Ribose 1-phosphate + Uracil  (cytosol)
   Genes: KPSP_03932

37. Uracil phosphoribosyltransferase (UPPRT), EC 2.4.2.9
   5-Phospho-alpha-D-ribose 1-diphosphate + Uracil -> Diphosphate + UMP C9H11N2O9P  (cytosol)
   Genes: KPSP_00574

38. 5'-nucleotidase (UMP) (NTD2), EC 3.1.3.5
   H2O + UMP C9H11N2O9P -> Phosphate + Uridine  (cytosol)
   Genes: KPSP_03290 or KPSP_03169

39. Uridine kinase (GTP:Uridine) (URIK2), EC 2.7.1.48
   GTP C10H12N5O14P3 + Uridine -> GDP C10H12N5O11P2 + H+ + UMP C9H11N2O9P  (cytosol)
   Genes: KPSP_00878

40. UMP kinase (UMPK), EC 2.7.4.14, 2.7.4.22, 2.7.4.4
   ATP C10H12N5O13P3 + UMP C9H11N2O9P <-> ADP C10H12N5O10P2 + UDP C9H11N2O12P2  (cytosol)
   Genes: KPSP_04259 or KPSP_02588

41. Nucleoside-diphosphate kinase (ATP:UDP) (NDPK2), EC 2.7.4.6
   ATP C10H12N5O13P3 + UDP C9H11N2O12P2 <-> ADP C10H12N5O10P2 + UTP C9H11N2O15P3  (cytosol)
   Genes: KPSP_00172 or KPSP_00549

42. Nucleoside triphosphate pyrophosphorylase (utp) (NTPP8), EC 3.6.1.8, 3.6.1.9
   H2O + UTP C9H11N2O15P3 -> H+ + Diphosphate + UMP C9H11N2O9P  (cytosol)
   Genes: KPSP_03188

43. Ribonucleoside-triphosphate reductase (UTP) (flavodoxin) (RNTR4c)
   Flavodoxin (reduced) - obsolete + UTP C9H11N2O15P3 -> DUTP C9H11N2O14P3 + Flavodoxin (oxidized) - obsolete + H2O  (cytosol)
   Genes: (KPSP_00440 and KPSP_03023 and KPSP_01608 and KPSP_03022) or (KPSP_03023 and KPSP_01409) or (KPSP_03023 and KPSP_00440) or (KPSP_01409 and KPSP_03023 and KPSP_01608 and KPSP_03022)

44. DUTP diphosphatase (DUTPDP), EC 3.6.1.-, 3.6.1.23, 3.6.1.9
   DUTP C9H11N2O14P3 + H2O -> DUMP C9H11N2O8P + H+ + Diphosphate  (cytosol)
   Genes: KPSP_00737 or KPSP_01629

45. 5'-nucleotidase (dUMP) (NTD1), EC 3.1.3.5, 3.1.3.89
   DUMP C9H11N2O8P + H2O -> Deoxyuridine + Phosphate  (cytosol)
   Genes: KPSP_00713 or KPSP_03169 or KPSP_03290

46. Deoxyuridine kinase (ATP:Deoxyuridine) (DURIK1), EC 2.7.1.145, 2.7.1.21
   ATP C10H12N5O13P3 + Deoxyuridine -> ADP C10H12N5O10P2 + DUMP C9H11N2O8P + H+  (cytosol)
   Genes: KPSP_03605

47. Thymidylate synthase (TMDS), EC 2.1.1.45
   DUMP C9H11N2O8P + 5,10-Methylenetetrahydrofolate -> 7,8-Dihydrofolate + DTMP C10H13N2O8P  (cytosol)
   Genes: KPSP_01497

48. DTMP kinase (DTMPK), EC 2.7.4.12, 2.7.4.13, 2.7.4.9
   ATP C10H12N5O13P3 + DTMP C10H13N2O8P <-> ADP C10H12N5O10P2 + DTDP C10H13N2O11P2  (cytosol)
   Genes: KPSP_03418

49. Nucleoside-diphosphate kinase (ATP:dTDP) (NDPK4), EC 2.7.4.6
   ATP C10H12N5O13P3 + DTDP C10H13N2O11P2 <-> ADP C10H12N5O10P2 + DTTP C10H13N2O14P3  (cytosol)
   Genes: KPSP_00172 or KPSP_00549

50. Nucleoside triphosphate pyrophosphorylase (dttp) (NTPP7), EC 3.6.1.19, 3.6.1.9
   DTTP C10H13N2O14P3 + H2O -> DTMP C10H13N2O8P + H+ + Diphosphate  (cytosol)
   Genes: KPSP_00737 or KPSP_03188

51. 5'-nucleotidase (dTMP) (NTD5), EC 3.1.3.35, 3.1.3.5, 3.1.3.89
   DTMP C10H13N2O8P + H2O -> Phosphate + Thymidine C10H14N2O5  (cytosol)
   Genes: KPSP_03169 or KPSP_00713 or KPSP_03290

52. Thymidine kinase (ATP:thymidine) (TMDK1), EC 2.7.1.145, 2.7.1.21
   ATP C10H12N5O13P3 + Thymidine C10H14N2O5 -> ADP C10H12N5O10P2 + DTMP C10H13N2O8P + H+  (cytosol)
   Genes: KPSP_03605

53. Uridylate kinase (dUMP) (URIDK2r), EC 2.7.4.13, 2.7.4.4, 2.7.4.9
   ATP C10H12N5O13P3 + DUMP C9H11N2O8P <-> ADP C10H12N5O10P2 + DUDP C9H11N2O11P2  (cytosol)
   Genes: KPSP_02588

54. Nucleoside-diphosphate kinase (ATP:dUDP) (NDPK6), EC 2.7.4.6
   ATP C10H12N5O13P3 + DUDP C9H11N2O11P2 <-> ADP C10H12N5O10P2 + DUTP C9H11N2O14P3  (cytosol)
   Genes: KPSP_00172 or KPSP_00549

55. Ribonucleoside-diphosphate reductase (UDP) (RNDR4), EC 1.17.4.1
   Reduced thioredoxin + UDP C9H11N2O12P2 -> DUDP C9H11N2O11P2 + H2O + Oxidized thioredoxin  (cytosol)
   Genes: (KPSP_00752 and KPSP_03887 and KPSP_00751) or (KPSP_00752 and KPSP_00751 and KPSP_00490)

56. Ribonucleoside-diphosphate reductase (UDP) (glutaredoxin) (RNDR4b)
   Glutaredoxin (reduced) + UDP C9H11N2O12P2 -> DUDP C9H11N2O11P2 + Glutaredoxin (oxidized) + H2O  (cytosol)
   Genes: (KPSP_03753 and KPSP_03752 and KPSP_01656) or (KPSP_03752 and KPSP_03753 and KPSP_02743) or (KPSP_03752 and KPSP_03753 and KPSP_01003)

57. Insosine kinase (INSK), EC 2.7.1.73
   ATP C10H12N5O13P3 + Inosine -> ADP C10H12N5O10P2 + H+ + IMP C10H11N4O8P  (cytosol)
   Genes: KPSP_00174

58. Ap4A hydrolase (AP4AH), EC 3.6.1.41
   P1,P4-Bis(5'-adenosyl) tetraphosphate + H2O -> 2 ADP C10H12N5O10P2 + 2 H+  (cytosol)
   Genes: KPSP_02450

59. Ap5A hydrolase (AP5AH), EC 3.6.1.61
   P1,P5-Bis(5'-adenosyl) pentaphosphate + H2O -> ADP C10H12N5O10P2 + ATP C10H12N5O13P3 + 2 H+  (cytosol)
   Genes: KPSP_02450

60. Cytosine deaminase (CSND), EC 3.5.4.1
   Cytosine + H2O + H+ -> Ammonium + Uracil  (cytosol)
   Genes: KPSP_04368 or KPSP_00363

61. Gp4G hydrolase (GP4GH)
   P1,P4-Bis(5'-guanosyl) tetraphosphate + H2O -> 2 GDP C10H12N5O11P2 + 2 H+  (cytosol)
   Genes: KPSP_02450

62. Nucleoside-diphosphate kinase (ATP:GDP) (NDPK1), EC 2.7.4.6
   ATP C10H12N5O13P3 + GDP C10H12N5O11P2 <-> ADP C10H12N5O10P2 + GTP C10H12N5O14P3  (cytosol)
   Genes: KPSP_00549 or KPSP_00172

63. Nicotinate-nucleotide adenylyltransferase (NNATr), EC 2.7.7.1, 2.7.7.18
   ATP C10H12N5O13P3 + H+ + Nicotinate D-ribonucleotide <-> Deamino-NAD+ + Diphosphate  (cytosol)
   Genes: KPSP_00404

64. 5'-nucleotidase (XMP) (NTD10pp), EC 3.1.3.5
   H2O + Xanthosine 5'-phosphate -> Phosphate + Xanthosine  (periplasm)
   Genes: KPSP_02835 or KPSP_00177

65. 5'-nucleotidase (IMP) (NTD11pp), EC 3.1.3.5, 3.1.3.99
   H2O + IMP C10H11N4O8P -> Inosine + Phosphate  (periplasm)
   Genes: KPSP_02835 or KPSP_00177

66. 5'-nucleotidase (dIMP) (periplasm) (NTD12pp)
   DIMP C10H12N4O7P + H2O -> Deoxyinosine + Phosphate  (periplasm)
   Genes: KPSP_02835 or KPSP_00177

67. 5'-nucleotidase (dUMP) (NTD1pp), EC 3.1.3.5, 3.1.3.89
   DUMP C9H11N2O8P + H2O -> Deoxyuridine + Phosphate  (periplasm)
   Genes: KPSP_02835 or KPSP_00177

68. 5'-nucleotidase (UMP) (NTD2pp), EC 3.1.3.5
   H2O + UMP C9H11N2O9P -> Phosphate + Uridine  (periplasm)
   Genes: KPSP_02835 or KPSP_00177

69. 5'-nucleotidase (dCMP) (NTD3pp), EC 3.1.3.5, 3.1.3.89
   DCMP C9H12N3O7P + H2O -> Deoxycytidine + Phosphate  (periplasm)
   Genes: KPSP_00177 or KPSP_02835

70. 5'-nucleotidase (CMP) (NTD4pp), EC 3.1.3.5, 3.1.3.91
   CMP C9H12N3O8P + H2O -> Cytidine + Phosphate  (periplasm)
   Genes: KPSP_00177 or KPSP_02835

71. 5'-nucleotidase (dTMP) (NTD5pp), EC 3.1.3.35, 3.1.3.5, 3.1.3.89
   DTMP C10H13N2O8P + H2O -> Phosphate + Thymidine C10H14N2O5  (periplasm)
   Genes: KPSP_00177 or KPSP_02835

72. 5'-nucleotidase (dAMP) (NTD6pp), EC 3.1.3.5, 3.1.3.89
   DAMP C10H12N5O6P + H2O -> Deoxyadenosine + Phosphate  (periplasm)
   Genes: KPSP_00177 or KPSP_02835

73. 5'-nucleotidase (AMP) (NTD7), EC 3.1.3.5
   AMP C10H12N5O7P + H2O -> Adenosine + Phosphate  (cytosol)
   Genes: KPSP_03169

74. Adenosine deaminase (ADA), EC 3.5.4.4
   Adenosine + H2O + H+ -> Inosine + Ammonium  (cytosol)
   Genes: KPSP_01036

75. Adenosine kinase (ADNK1), EC 2.7.1.20, 2.7.1.74
   Adenosine + ATP C10H12N5O13P3 -> ADP C10H12N5O10P2 + AMP C10H12N5O7P + H+  (cytosol)
   Genes: KPSP_00172

76. 5'-nucleotidase (AMP) (NTD7pp), EC 3.1.3.5
   AMP C10H12N5O7P + H2O -> Adenosine + Phosphate  (periplasm)
   Genes: KPSP_00177 or KPSP_02835

77. 5'-nucleotidase (dGMP) (NTD8pp), EC 3.1.3.5, 3.1.3.89
   DGMP C10H12N5O7P + H2O -> Deoxyguanosine + Phosphate  (periplasm)
   Genes: KPSP_02835 or KPSP_00177

78. 5'-nucleotidase (GMP) (NTD9pp), EC 3.1.3.5
   GMP C10H12N5O8P + H2O -> Guanosine + Phosphate  (periplasm)
   Genes: KPSP_00177 or KPSP_02835

79. Nucleoside-triphosphatase (ITP) (NTP10), EC 3.6.1, 3.6.1.5
   H2O + ITP C10H11N4O14P3 -> H+ + IDP C10H11N4O11P2 + Phosphate  (cytosol)
   Genes: KPSP_03271 or KPSP_02940

80. Nucleoside-triphosphatase (dITP) (NTP11)
   DITP(4-) + H2O -> DIDP; 2'-deoxyinosine-5'-diphosphate(3-) + H+ + Phosphate  (cytosol)
   Genes: KPSP_03271

81. Nucleoside-triphosphatase (XTP) (NTP12), EC 3.6.1
   H2O + XTP -> H+ + Phosphate + XDP  (cytosol)
   Genes: KPSP_03271

82. Nucleoside-triphosphatase (GTP) (NTP3), EC 3.6.1.15, 3.6.1.5, 3.6.5.1
   GTP C10H12N5O14P3 + H2O -> GDP C10H12N5O11P2 + H+ + Phosphate  (cytosol)
   Genes: KPSP_02940

83. Nucleoside triphosphate pyrophosphorylase (ditp) (NTPP10), EC 3.6.1.-, 3.6.1.66
   DITP(4-) + H2O -> DIMP C10H12N4O7P + H+ + Diphosphate  (cytosol)
   Genes: KPSP_01361

84. 5'-nucleotidase (dIMP) (NTD12)
   DIMP C10H12N4O7P + H2O -> Deoxyinosine + Phosphate  (cytosol)
   Genes: KPSP_00713 or KPSP_03169

85. Nucleoside triphosphate pyrophosphorylase (xtp) (NTPP11), EC 3.6.1.-, 3.6.1.66
   H2O + XTP -> H+ + Diphosphate + Xanthosine 5'-phosphate  (cytosol)
   Genes: KPSP_01361

86. Nucleoside triphosphate pyrophosphorylase (gtp) (NTPP2), EC 3.6.1.-, 3.6.1.8, 3.6.1.9
   GTP C10H12N5O14P3 + H2O -> GMP C10H12N5O8P + H+ + Diphosphate  (cytosol)
   Genes: KPSP_03188 or KPSP_02507

87. Nucleoside triphosphate pyrophosphorylase (atp) (NTPP6), EC 3.6.1.8, 3.6.1.9
   ATP C10H12N5O13P3 + H2O -> AMP C10H12N5O7P + H+ + Diphosphate  (cytosol)
   Genes: KPSP_03188

88. Nucleoside triphosphate pyrophosphorylase (itp) (NTPP9), EC 3.6.1.-, 3.6.1.8, 3.6.1.9
   H2O + ITP C10H11N4O14P3 -> H+ + IMP C10H11N4O8P + Diphosphate  (cytosol)
   Genes: KPSP_01361

89. Nucleoside triphosphate tripolyhydrolase (NTPTP2)
   GTP C10H12N5O14P3 + H2O -> Guanosine + Inorganic triphosphate  (cytosol)
   Genes: KPSP_02579

90. Ribonucleoside-diphosphate reductase (ADP) (RNDR1), EC 1.17.4.1
   ADP C10H12N5O10P2 + Reduced thioredoxin -> DADP C10H12N5O9P2 + H2O + Oxidized thioredoxin  (cytosol)
   Genes: (KPSP_00752 and KPSP_03887 and KPSP_00751) or (KPSP_00752 and KPSP_00751 and KPSP_00490)

91. Deoxyadenylate kinase (DADK), EC 2.7.4.11, 2.7.4.13, 2.7.4.3
   ATP C10H12N5O13P3 + DAMP C10H12N5O6P <-> ADP C10H12N5O10P2 + DADP C10H12N5O9P2  (cytosol)
   Genes: KPSP_00172

92. Nucleoside-diphosphate kinase (ATP:dADP) (NDPK8), EC 2.7.4.6
   ATP C10H12N5O13P3 + DADP C10H12N5O9P2 <-> ADP C10H12N5O10P2 + DATP C10H12N5O12P3  (cytosol)
   Genes: KPSP_00549 or KPSP_00172

93. Nucleoside triphosphate pyrophosphorylase (datp) (NTPP5), EC 3.6.1.19, 3.6.1.9
   DATP C10H12N5O12P3 + H2O -> DAMP C10H12N5O6P + H+ + Diphosphate  (cytosol)
   Genes: KPSP_02122 or KPSP_03188

94. 5'-nucleotidase (dAMP) (NTD6), EC 3.1.3.5, 3.1.3.89
   DAMP C10H12N5O6P + H2O -> Deoxyadenosine + Phosphate  (cytosol)
   Genes: KPSP_03169 or KPSP_00713

95. Deoxyadenosine deaminase (DADA), EC 3.5.4.4
   Deoxyadenosine + H2O + H+ -> Deoxyinosine + Ammonium  (cytosol)
   Genes: KPSP_01036

96. Ribonucleoside-diphosphate reductase (ADP) (glutaredoxin) (RNDR1b)
   ADP C10H12N5O10P2 + Glutaredoxin (reduced) -> DADP C10H12N5O9P2 + Glutaredoxin (oxidized) + H2O  (cytosol)
   Genes: (KPSP_03753 and KPSP_03752 and KPSP_02743) or (KPSP_03752 and KPSP_03753 and KPSP_01003) or (KPSP_03752 and KPSP_03753 and KPSP_01656)

97. Ribonucleoside-diphosphate reductase (GDP) (RNDR2), EC 1.17.4.1
   GDP C10H12N5O11P2 + Reduced thioredoxin -> DGDP C10H12N5O10P2 + H2O + Oxidized thioredoxin  (cytosol)
   Genes: (KPSP_00752 and KPSP_00751 and KPSP_00490) or (KPSP_00752 and KPSP_03887 and KPSP_00751)

98. Deoxyguanylate kinase (dGMP:ATP) (DGK1), EC 2.7.4.12, 2.7.4.13, 2.7.4.8
   ATP C10H12N5O13P3 + DGMP C10H12N5O7P <-> ADP C10H12N5O10P2 + DGDP C10H12N5O10P2  (cytosol)
   Genes: KPSP_01614

99. Nucleoside-diphosphate kinase (ATP:dGDP) (NDPK5), EC 2.7.4.6
   ATP C10H12N5O13P3 + DGDP C10H12N5O10P2 <-> ADP C10H12N5O10P2 + DGTP C10H12N5O13P3  (cytosol)
   Genes: KPSP_00172 or KPSP_00549

100. Nucleoside triphosphate pyrophosphorylase (dgtp) (NTPP1), EC 3.6.1.-, 3.6.1.19, 3.6.1.9
   DGTP C10H12N5O13P3 + H2O -> DGMP C10H12N5O7P + H+ + Diphosphate  (cytosol)
   Genes: KPSP_03188 or KPSP_02507

101. 5'-nucleotidase (dGMP) (NTD8), EC 3.1.3.5, 3.1.3.89
   DGMP C10H12N5O7P + H2O -> Deoxyguanosine + Phosphate  (cytosol)
   Genes: KPSP_03169 or KPSP_00713

102. Nucleoside triphosphate tripolyhydrolase (NTPTP1), EC 3.1.5.1
   DGTP C10H12N5O13P3 + H2O -> Deoxyguanosine + Inorganic triphosphate  (cytosol)
   Genes: KPSP_02579

103. Ribonucleoside-diphosphate reductase (GDP) (glutaredoxin) (RNDR2b)
   GDP C10H12N5O11P2 + Glutaredoxin (reduced) -> DGDP C10H12N5O10P2 + Glutaredoxin (oxidized) + H2O  (cytosol)
   Genes: (KPSP_03752 and KPSP_03753 and KPSP_02743) or (KPSP_03753 and KPSP_03752 and KPSP_01003) or (KPSP_03752 and KPSP_03753 and KPSP_01656)

104. Ribonucleoside-triphosphate reductase (ATP) (flavodoxin) (RNTR1c)
   ATP C10H12N5O13P3 + Flavodoxin (reduced) - obsolete -> DATP C10H12N5O12P3 + Flavodoxin (oxidized) - obsolete + H2O  (cytosol)
   Genes: (KPSP_00440 and KPSP_03023 and KPSP_01608 and KPSP_03022) or (KPSP_01409 and KPSP_03023 and KPSP_01608 and KPSP_03022) or (KPSP_03023 and KPSP_01409) or (KPSP_03023 and KPSP_00440)

105. Ribonucleoside-triphosphate reductase (GTP) (flavodoxin) (RNTR2c)
   Flavodoxin (reduced) - obsolete + GTP C10H12N5O14P3 -> DGTP C10H12N5O13P3 + Flavodoxin (oxidized) - obsolete + H2O  (cytosol)
   Genes: (KPSP_00440 and KPSP_03023 and KPSP_01608 and KPSP_03022) or (KPSP_03023 and KPSP_01409) or (KPSP_03023 and KPSP_00440) or (KPSP_01409 and KPSP_03023 and KPSP_01608 and KPSP_03022)

106. Cytidine deaminase (CYTD), EC 3.5.4.5
   Cytidine + H2O + H+ -> Ammonium + Uridine  (cytosol)
   Genes: KPSP_00811

107. Cytidine kinase (GTP) (CYTDK2), EC 2.7.1.213, 2.7.1.48
   Cytidine + GTP C10H12N5O14P3 -> CMP C9H12N3O8P + GDP C10H12N5O11P2 + H+  (cytosol)
   Genes: KPSP_00878

108. Cytidylate kinase (CMP) (CYTK1), EC 2.7.4.14, 2.7.4.25
   ATP C10H12N5O13P3 + CMP C9H12N3O8P <-> ADP C10H12N5O10P2 + CDP C9H12N3O11P2  (cytosol)
   Genes: KPSP_04259

109. Nucleoside-diphosphate kinase (ATP:CDP) (NDPK3), EC 2.7.4.6
   ATP C10H12N5O13P3 + CDP C9H12N3O11P2 <-> ADP C10H12N5O10P2 + CTP C9H12N3O14P3  (cytosol)
   Genes: KPSP_00549 or KPSP_00172

110. Nucleoside-triphosphatase (CTP) (NTP5), EC 3.6.1.15, 3.6.1.5
   CTP C9H12N3O14P3 + H2O -> CDP C9H12N3O11P2 + H+ + Phosphate  (cytosol)
   Genes: KPSP_02940

111. Ribonucleoside-diphosphate reductase (CDP) (RNDR3), EC 1.17.4.1
   CDP C9H12N3O11P2 + Reduced thioredoxin -> DCDP C9H12N3O10P2 + H2O + Oxidized thioredoxin  (cytosol)
   Genes: (KPSP_00752 and KPSP_00751 and KPSP_00490) or (KPSP_00752 and KPSP_03887 and KPSP_00751)

112. Cytidylate kinase (dCMP) (CYTK2), EC 2.7.4.13, 2.7.4.14, 2.7.4.25
   ATP C10H12N5O13P3 + DCMP C9H12N3O7P <-> ADP C10H12N5O10P2 + DCDP C9H12N3O10P2  (cytosol)
   Genes: KPSP_04259

113. Nucleoside-diphosphate kinase (ATP:dCDP) (NDPK7), EC 2.7.4.6
   ATP C10H12N5O13P3 + DCDP C9H12N3O10P2 <-> ADP C10H12N5O10P2 + DCTP C9H12N3O13P3  (cytosol)
   Genes: KPSP_00549 or KPSP_00172

114. DCTP deaminase (DCTPD), EC 3.5.4.13
   DCTP C9H12N3O13P3 + H2O + H+ -> DUTP C9H11N2O14P3 + Ammonium  (cytosol)
   Genes: KPSP_00879

115. Nucleoside triphosphate pyrophosphorylase (dctp) (NTPP3), EC 3.6.1.12, 3.6.1.65, 3.6.1.9
   DCTP C9H12N3O13P3 + H2O -> DCMP C9H12N3O7P + H+ + Diphosphate  (cytosol)
   Genes: KPSP_03188 or KPSP_00737

116. 5'-nucleotidase (dCMP) (NTD3), EC 3.1.3.5, 3.1.3.89
   DCMP C9H12N3O7P + H2O -> Deoxycytidine + Phosphate  (cytosol)
   Genes: KPSP_03169 or KPSP_00713

117. Deoxycytidine deaminase (DCYTD), EC 3.5.4.5
   Deoxycytidine + H2O + H+ -> Deoxyuridine + Ammonium  (cytosol)
   Genes: KPSP_00811

118. Ribonucleoside-diphosphate reductase (CDP) (glutaredoxin) (RNDR3b)
   CDP C9H12N3O11P2 + Glutaredoxin (reduced) -> DCDP C9H12N3O10P2 + Glutaredoxin (oxidized) + H2O  (cytosol)
   Genes: (KPSP_03752 and KPSP_03753 and KPSP_01656) or (KPSP_03752 and KPSP_03753 and KPSP_02743) or (KPSP_03752 and KPSP_01003 and KPSP_03753)

119. Nucleoside triphosphate pyrophosphorylase (ctp) (NTPP4), EC 3.6.1.65, 3.6.1.8, 3.6.1.9
   CTP C9H12N3O14P3 + H2O -> CMP C9H12N3O8P + H+ + Diphosphate  (cytosol)
   Genes: KPSP_03188

120. 5'-nucleotidase (CMP) (NTD4), EC 3.1.3.5, 3.1.3.91
   CMP C9H12N3O8P + H2O -> Cytidine + Phosphate  (cytosol)
   Genes: KPSP_03169

121. Ribonucleoside-triphosphate reductase (CTP) (flavodoxin) (RNTR3c)
   CTP C9H12N3O14P3 + Flavodoxin (reduced) - obsolete -> DCTP C9H12N3O13P3 + Flavodoxin (oxidized) - obsolete + H2O  (cytosol)
   Genes: (KPSP_03023 and KPSP_01409) or (KPSP_00440 and KPSP_03023 and KPSP_01608 and KPSP_03022) or (KPSP_01409 and KPSP_03023 and KPSP_01608 and KPSP_03022) or (KPSP_03023 and KPSP_00440)

Genes: KPSP_02985, KPSP_01036, KPSP_00172, KPSP_03910, KPSP_04385, KPSP_00167, KPSP_02189, KPSP_02450, KPSP_04368, KPSP_00363, KPSP_00811, KPSP_00878, KPSP_04259, KPSP_00879, KPSP_01614, KPSP_03418, KPSP_03605, KPSP_03280, KPSP_03282, KPSP_00737, KPSP_01629, KPSP_00174, KPSP_01204, KPSP_02537, KPSP_04434, KPSP_03240, KPSP_00549, KPSP_00404, KPSP_00713, KPSP_03169, KPSP_03290, KPSP_02835, KPSP_00177, KPSP_03271, KPSP_02940, KPSP_03188, KPSP_02507, KPSP_01361, KPSP_02122, KPSP_02579, KPSP_02200, KPSP_03932, KPSP_00752, KPSP_03887, KPSP_00751, KPSP_00490, KPSP_03753, KPSP_03752, KPSP_02743, KPSP_01003, KPSP_01656, KPSP_00440, KPSP_03023, KPSP_01608, KPSP_03022, KPSP_01409, KPSP_01497, KPSP_02588, KPSP_00574